SN12C_Zielinski_2017_core (PhysiCelldFBA/dfba_sbml_models): Glycerophospholipid metabolism
Organism: Homo sapiens
12 reactions and 15 genes.
The model file names no subsystems; reactions are grouped by the subsystem or pathway that their identifiers have in BiGG, VMH, KEGG or MetaCyc, so a group may be only a fragment of its pathway.

1. phosphatidate cytidylyltransferase
   CTP + H+ + phosphatidic acid (homo sapiens) => CDP diacylglycerol (homo sapiens) + Diphosphate  (cytosol)
   Genes: CDS1

2. phosphatidylinositol synthase (Homo sapiens)
   CDP diacylglycerol (homo sapiens) + myo-Inositol <=> CMP + H+ + phosphatidylinositol (homo sapiens)  (cytosol)
   Genes: CDIPT or CDIPT

3. cardiolipin synthase (homo sapiens)
   CDP diacylglycerol (homo sapiens) + phosphatidylglycerol (homo sapiens) => cardiolipin (homo sapiens) + CMP + H+  (cytosol)
   Genes: CRLS1

4. phosphatidyl-CMP: glycerophosphate phosphatidyltransferase
   CDP diacylglycerol (homo sapiens) + Glycerol 3-phosphate => CMP + H+ + phosphatidyl glycerol phosphate (homo sapiens)  (cytosol)
   Genes: PGS1

5. Phosphatidylglycerol phosphate phosphatase (homo sapiens)
   H2O + phosphatidyl glycerol phosphate (homo sapiens) => phosphatidylglycerol (homo sapiens) + Phosphate  (cytosol)

6. glycerol-3-phosphate dehydrogenase (NAD), EC 1.1.1.8, 1.1.1.94
   Dihydroxyacetone phosphate + H+ + NADH => Glycerol 3-phosphate + NAD+  (cytosol)
   Genes: GPD1

7. Phosphatidylserine decarboxylase
   H+ + phosphatidylserine (homo sapiens) => CO2 + phosphatidylethanolamine (homo sapiens)  (mitochondrion)
   Genes: PISD

8. choline phosphotransferase
   CDPcholine + diacylglycerol (homo sapiens) => CMP + H+ + Phosphatidylcholine (homo sapiens)  (cytosol)
   Genes: CEPT1 or CHPT1

9. phospholipase A2
   H2O + Phosphatidylcholine (homo sapiens) => R total 2 position + H+ + lysophosphatidylcholine (homo sapiens)  (cytosol)
   Genes: PLA2G6 or PLA2G6 or PLA2G2A

10. Phosphatidylserine synthase homo sapiens
   Phosphatidylcholine (homo sapiens) + L-Serine <=> Choline + phosphatidylserine (homo sapiens)  (cytosol)
   Genes: PTDSS1

11. Choline kinase, EC 2.7.1.32
   ATP + Choline => ADP + Choline phosphate + H+  (cytosol)
   Genes: CHKA or CHKA or CHKB or CHKB

12. choline phosphate cytididyltransferase, EC 2.7.7.15
   Choline phosphate + CTP + H+ => CDPcholine + Diphosphate  (cytosol)
   Genes: PCYT1A or PCYT1B

Genes: CDIPT, CDS1, CEPT1, CHPT1, PCYT1A, PCYT1B, CHKA, CHKB, CRLS1, GPD1, PGS1, PLA2G6, PLA2G2A, PISD, PTDSS1